Thiamine metabolism in Bifidobacterium breve DSM 20213 = JCM 1192
Subsystem of Bifidobacterium breve DSM 20213 (Lishijiagg/GEM_for_AI_training), a genome-scale metabolic model of Bifidobacterium breve DSM 20213 = JCM 1192. It holds 4 reactions and 4 genes.
The model file names no subsystems; reactions are grouped by the subsystem or pathway that their identifiers have in BiGG, VMH, KEGG or MetaCyc, so a group may be only a fragment of its pathway.

reaction | equation | compartment | EC | gene rule | PMID
THMP: Thiamin Phosphatase | H2O + Thiamin monophosphate -> phosphate + Thiamin | cytosol | 3.1.3.2 | - | -
TMDPK: Thiamin Pyrophosphokinase (Ec 2.7.6.2) | ATP-energy + Thiamin -> AMP + H+ + Thiamine diphosphate | cytosol | 2.7.6.2 | BBBR_RS06250 | -
TMN: Thiaminase | H2O + Thiamin -> 4-Amino-5-hydroxymethyl-2-methylpyrimidine + 4-Methyl-5-(2-hydroxyethyl)-thiazole + H+ | cytosol | 3.5.99.2 | BBBR_RS04600 or (nagB or nagB or nagB or nagB or nagB or nagB) | -
AHMMPS: 4-amino-5-hydroxymethyl-2-methylpyrimidine synthetase | 5-amino-1-(5-phospho-D-ribosyl)imidazole + H2O -> 4-Amino-5-hydroxymethyl-2-methylpyrimidine + Glycolaldehyde + 0.5 O2 + phosphate | cytosol | - | thiC | -